One subsystem of Path2Models BMID000000142700, a genome-scale metabolic model of Clostridium stercorarium subsp. stercorarium (strain ATCC 35414 / DSM 8532 / NCIMB 11754): 21 reactions and 13 genes.
The model assigns no subsystems; reactions are grouped by the KEGG pathway of their KEGG reaction, so a group may be only a fragment of its pathway. Arrows are two-way because the pipeline did not curate directions.

1. alpha-D-Glucose 1-phosphate 1,6-phosphomutase, EC 5.4.2.10, 5.4.2.2, 5.4.2.5, 5.4.2.6, 5.4.2.8
   alpha-D-glucose 6-phosphate(2-) <-> alpha-D-glucose 1-phosphate(2-)  (intracellular)
   Genes: Clst_1411

2. UTP:alpha-D-glucose-1-phosphate uridylyltransferase, EC 2.7.7.9
   H(+) + diphosphate(3-) + UDP-D-glucose(2-) <-> H(+) + UTP (3-) + alpha-D-glucose 1-phosphate(2-)  (intracellular)
   Genes: Clst_0310

3. UDP-glucose:alpha-D-galactose-1-phosphate uridylyltransferase, EC 2.7.7.12
   alpha-D-galactose 1-phosphate(2-) + UDP-D-glucose(2-) <-> alpha-D-glucose 1-phosphate(2-) + UDP-alpha-D-galactose  (intracellular)
   Genes: Clst_2190

4. UDP-glucose 4-epimerase, EC 5.1.3.2
   UDP-D-glucose(2-) <-> UDP-alpha-D-galactose  (intracellular)
   Genes: Clst_2188

5. UTP:alpha-D-galactose-1-phosphate uridylyltransferase, EC 2.7.7.10
   H(+) + diphosphate(3-) + UDP-alpha-D-galactose <-> H(+) + UTP (3-) + alpha-D-galactose 1-phosphate(2-)  (intracellular)
   Genes: Clst_2190

6. ATP:D-galactose 1-phosphotransferase, EC 2.7.1.6
   H(+) + alpha-D-galactose 1-phosphate(2-) + ADP <-> ATP + D-galactopyranose  (intracellular)
   Genes: Clst_2189

7. R03634, EC 3.2.1.22
   raffinose + D-galactopyranose <-> stachyose + H2O  (intracellular)
   Genes: Clst_0423 or Clst_0811 or Clst_1586

8. R05549, EC 3.2.1.22
   melibiose + D-galactopyranose <-> manninotriose + H2O  (intracellular)
   Genes: Clst_0423 or Clst_0811 or Clst_1586

9. Raffinose galactohydrolase, EC 3.2.1.22
   H2O + raffinose <-> sucrose + D-galactopyranose  (intracellular)
   Genes: Clst_0423 or Clst_0811 or Clst_1586

10. Galactosylglycerol galactohydrolase, EC 3.2.1.22
   H2O + 3-beta-D-galactosyl-sn-glycerol <-> alditol + D-galactopyranose  (intracellular)
   Genes: Clst_0423 or Clst_0811 or Clst_1586

11. Epimelibiose galactohydrolase, EC 3.2.1.22
   H2O + Epimelibiose <-> D-mannopyranose + D-galactopyranose  (intracellular)
   Genes: Clst_0423 or Clst_0811 or Clst_1586

12. Melibiitol galactohydrolase, EC 3.2.1.22
   H2O + 1-O-β-D-glucopyranosyl-D-mannitol <-> D-glucitol + D-galactopyranose  (intracellular)
   Genes: Clst_0423 or Clst_0811 or Clst_1586

13. 3-O-alpha-D-Galactosyl-1D-myo-inositol galactohydrolase, EC 3.2.1.22
   H2O + alpha-D-galactosyl-(1->3)-1D-myo-inositol <-> myo-inositol + D-galactopyranose  (intracellular)
   Genes: Clst_0423 or Clst_0811 or Clst_1586

14. melibiose galactohydrolase, EC 3.2.1.20, 3.2.1.22
   melibiose + H2O <-> D-glucopyranose + D-galactopyranose  (intracellular)
   Genes: Clst_0423 or Clst_0811 or Clst_1586

15. sucrose glucohydrolase, EC 3.2.1.10, 3.2.1.20, 3.2.1.26, 3.2.1.48
   sucrose + H2O <-> beta-D-fructofuranose + D-glucopyranose  (intracellular)
   Genes: Clst_0939

16. UTP:D-Tagatose 6-phosphate 1-phosphotransferase, EC 2.7.1.11
   2 H(+) + D-tagatose 1,6-bisphosphate + UDP <-> UTP (3-) + D-tagatofuranose 6-phosphate(2-)  (intracellular)
   Genes: Clst_0642 or Clst_1437 or Clst_2032

17. ATP:D-tagatose-6-phosphate 1-phosphotransferase, EC 2.7.1.11, 2.7.1.144, 2.7.1.145, 2.7.1.56
   H(+) + D-tagatose 1,6-bisphosphate + ADP <-> ATP + D-tagatofuranose 6-phosphate(2-)  (intracellular)
   Genes: Clst_0642 or Clst_1437 or Clst_2032

18. CTP:D-Tagatose 6-phosphate 1-phosphotransferase, EC 2.7.1.11
   2 H(+) + D-tagatose 1,6-bisphosphate + CDP <-> CTP(3-) + D-tagatofuranose 6-phosphate(2-)  (intracellular)
   Genes: Clst_0642 or Clst_1437 or Clst_2032

19. ITP:D-Tagatose 6-phosphate 1-phosphotransferase, EC 2.7.1.11
   2 H(+) + D-tagatose 1,6-bisphosphate + IDP <-> ITP(3-) + D-tagatofuranose 6-phosphate(2-)  (intracellular)
   Genes: Clst_0642 or Clst_1437 or Clst_2032

20. ATP:alpha-D-glucose 6-phosphotransferase, EC 2.7.1.1, 2.7.1.2
   H(+) + alpha-D-glucose 6-phosphate(2-) + ADP <-> ATP + alpha-D-glucose  (intracellular)
   Genes: Clst_0277

21. alpha-D-Glucose 6-phosphate phosphohydrolase, EC 3.1.3.9
   H2O + alpha-D-glucose 6-phosphate(2-) <-> phosphate + alpha-D-glucose  (intracellular)
   Genes: Clst_0277

Genes: Clst_1411, Clst_0277, Clst_0310, Clst_0423, Clst_0811, Clst_1586, Clst_0642, Clst_1437, Clst_2032, Clst_0939, Clst_2188, Clst_2190, Clst_2189

Subsystem: Galactose metabolism